Drug metabolism - cytochrome P450 in Secundilactobacillus paracollinoides
Subsystem of Lactobacillus paracollinoides strain TMW 1.1995 (Tjmoutinho/Lactobacillus), a genome-scale metabolic model of Secundilactobacillus paracollinoides. It holds 3 reactions and 9 genes.
The model file names no subsystems; reactions are grouped by the subsystem or pathway that their identifiers have in BiGG, VMH, KEGG or MetaCyc, so a group may be only a fragment of its pathway.

- NAD + 4-Hydroxy-5-phenyltetrahydro-1,3-oxazin-2-one <=> NADH + H+ + 5-Phenyl-1,3-oxazinane-2,4-dione in the cytosol. 4-hydroxy-5-phenyltetrahydro-1,3-oxazin-2-one:NAD+ oxidoreductase (EC 1.1.1.1), encoded by 240427_._21_._peg_._1111 or 240427_._21_._peg_._1122 or 240427_._21_._peg_._1637 or 240427_._21_._peg_._2286 or 240427_._21_._peg_._2622 or 240427_._21_._peg_._2677 or 240427_._21_._peg_._2742 or 240427_._21_._peg_._2968 or 240427_._21_._peg_._791.
- NADH + H+ + Aldophosphamide <=> NAD + Alcophosphamide in the cytosol. alcophosphamide:NAD+ oxidoreductase (EC 1.1.1.1), encoded by 240427_._21_._peg_._1111 or 240427_._21_._peg_._1122 or 240427_._21_._peg_._1637 or 240427_._21_._peg_._2286 or 240427_._21_._peg_._2622 or 240427_._21_._peg_._2677 or 240427_._21_._peg_._2742 or 240427_._21_._peg_._2968 or 240427_._21_._peg_._791.
- NAD + 2-Phenyl-1,3-propanediol monocarbamate <=> NADH + H+ + 3-Carbamoyl-2-phenylpropionaldehyde in the cytosol. 2-phenyl-1,3-propanediol monocarbamate:NAD+ oxidoreductase (EC 1.1.1.1), encoded by 240427_._21_._peg_._1111 or 240427_._21_._peg_._1122 or 240427_._21_._peg_._1637 or 240427_._21_._peg_._2286 or 240427_._21_._peg_._2622 or 240427_._21_._peg_._2677 or 240427_._21_._peg_._2742 or 240427_._21_._peg_._2968 or 240427_._21_._peg_._791.